AGORA2 Enterococcus faecium E1293: Methionine and cysteine metabolism
Organism: Enterococcus faecium E1293
12 reactions and 18 genes.

- S-Adenosyl-L-homocysteine + Water <-> Adenine + S-Ribosyl-L-homocysteine in the cytosol. S-adenosylhomocysteine nucleosidase reversible (EC 3.2.2.9), encoded by OGY_RS06175 and OGY_RS06175. MetaNetX MNXR579.
- S-Ribosyl-L-homocysteine -> 4,5-dihydroxy-2,3-pentanedione + L-homocysteine in the cytosol. S-ribosylhomocysteine cleavage enzyme (EC 4.4.1.21), encoded by OGY_RS05895. MetaNetX MNXR4623.
- L-homocysteine + L-serine -> L-cystathionine + Water in the cytosol. Cystathionine Beta-Synthase (EC 4.2.1.22), encoded by 1138893.3.1469_5.peg or 1138893.3.508_8.peg. Rhea 10115; KEGG R01290; MetaNetX MNXR97019.
- L-cystathionine + Water -> 2-Oxobutanoate + L-cysteine + Ammonium in the cytosol. Cystathionine G-Lyase (EC 4.4.1.1), encoded by OGY_RS05900. Rhea 14008; KEGG R01001; MetaNetX MNXR97012.
- L-cysteine + Water -> Hydrogen sulfide + Ammonium + Pyruvate in the cytosol. Cysteine Desulfhydrase (EC 4.4.1.1), encoded by OGY_RS05900 or OGY_RS13345. MetaNetX MNXR82085.
- O-Acetyl-L-serine + Hydrogen sulfide -> Acetate + L-cysteine + proton in the cytosol. cysteine synthase (EC 2.5.1.47), encoded by 1138893.3.1469_5.peg or 1138893.3.508_8.peg. MetaNetX MNXR30965.
- O-Acetyl-L-serine + Reduced thioredoxin + thiosulfate(2-) <-> Acetate + L-cysteine + proton + Sulfite + Oxidized thioredoxin in the cytosol. cysteine synthase (Thiosulfate) (EC 2.5.1.47), encoded by OGY_RS10505. MetaNetX MNXR82091.
- L-Methionine Sulfoxide + Reduced thioredoxin <-> Water + L-methionine + Oxidized thioredoxin in the cytosol. L-methionine-S-oxide reductase, reversible (EC 1.8.4.13, 1.8.4.14), encoded by OGY_RS16350 or OGY_RS05185 or OGY_RS11410. MetaNetX MNXR83306.
- ATP + Water + L-methionine -> S-Adenosyl-L-methionine + hydrogenphosphate + Diphosphate in the cytosol. Methionine Adenosyltransferase (EC 2.5.1.6), encoded by OGY_RS14925. Rhea 21083; KEGG R00177; MetaNetX MNXR101407.
- 5 Methyltetrahydropteroyltri L glutamate + L-homocysteine -> L-methionine + Tetrahydropteroyltri L glutamate in the cytosol. 5 methyltetrahydropteroyltriglutamate homocysteine S methyltransferase (EC 2.1.1.14), encoded by 1138893.3.1199_20.peg or 1138893.3.722_20.peg. MetaNetX MNXR7613.
- Acetyl-CoA + L-serine -> O-Acetyl-L-serine + Coenzyme A in the cytosol. Serine acetyltransferase (EC 2.3.1.30), encoded by 1138893.3.2446_2.peg or 1138893.3.2466_1.peg or 1138893.3.515_3.peg. MetaNetX MNXR4808.
- L-serine -> Ammonium + Pyruvate in the cytosol. L-Serine Ammonia-Lyase Ec:4.3.1.17, encoded by OGY_RS14245 and OGY_RS14240. MetaNetX MNXR84190.